One subsystem of SRR9205715.asm1 (Gibbons-Lab/2021_microbiome_course_data), a genome-scale metabolic model of an organism or community that the file does not name: 5 reactions and 5 genes.
The model file names no subsystems; reactions are grouped by the subsystem or pathway that their identifiers have in BiGG, VMH, KEGG or MetaCyc, so a group may be only a fragment of its pathway.

- 2,3-Dihydrodipicolinate + H+ + Nicotinamide adenine dinucleotide - reduced => Nicotinamide adenine dinucleotide + 2,3,4,5-Tetrahydrodipicolinate in the cytosol. Dihydrodipicolinate reductase (NADH) reversible (EC 1.3.1.26), encoded by k141_135_53. MetaNetX MNXR134417.
- Acetyl-CoA + H2O + 2,3,4,5-Tetrahydrodipicolinate <=> Coenzyme A + N-Acetyl-L-2-amino-6-oxopimelate in the cytosol. L-2,3,4,5-tetrahydrodipicolinate N2-acetyltransferase (EC 2.3.1.-, 2.3.1.89), encoded by k141_124_75 or k141_58_2. Rhea 13085, 13086; KEGG R04364; MetaNetX MNXR95864.
- L-Glutamate + N-Acetyl-L-2-amino-6-oxopimelate <=> 2-Oxoglutarate + N6-Acetyl-LL-2,6-diaminoheptanedioate in the cytosol. E N-acetyl-L,L-diaminopimelate aminotransferase (EC 2.6.1.-), encoded by k141_155_410. Rhea 25315, 25316; KEGG R04467; MetaNetX MNXR95434.
- Acetyl-CoA + 2-Oxoglutarate + H2O + 2 H+ <=> Coenzyme A + 2 Hydroxybutane 1 2 4 tricarboxylate C7H7O7 in the cytosol. AACT, encoded by k141_73_2.
- Homoisocitrate C7H7O7 + Nicotinamide adenine dinucleotide <=> 2 Oxoadipate + CO2 + 3 H+ + Nicotinamide adenine dinucleotide - reduced in the cytosol. HICITD, encoded by k141_73_2.

Genes: k141_73_2, k141_155_410, k141_135_53, k141_124_75, k141_58_2

Subsystem: Lysine biosynthesis